acetaldehyde biosynthesis I in an organism or community that the file does not name
Subsystem of AOryzifermentans (Anna-cell/mimeco), a genome-scale metabolic model of an organism or community that the file does not name. It holds 17 reactions and 4 genes.

- NAD + Ethanol <=> H+ + NADH + Acetaldehyde in the cytosol. Ethanol:NAD+ oxidoreductase (EC 1.1.1.1), encoded by WP_063353251.1 or WP_063354032.1 or WP_089179076.1.
- NAD + Glycerol <=> H+ + NADH + D-Glyceraldehyde in the cytosol. Glycerol:NAD+ oxidoreductase (EC 1.1.1.1), encoded by WP_063353251.1 or WP_063354032.1 or WP_089178726.1 or WP_089179076.1.
- NAD + Retinol <=> H+ + NADH + Retinal in the cytosol. Retinol:NAD+ oxidoreductase (EC 1.1.1.1), encoded by WP_063353251.1 or WP_063354032.1 or WP_089179076.1.
- H+ + NADH + Propanal <=> NAD + Optal in the cytosol. Propane-1,3-diol:NAD+ 1-oxidoreductase (EC 1.1.1.1), encoded by WP_063353251.1 or WP_063354032.1 or WP_089179076.1.
- NAD + 2-phenylethanol <=> H+ + NADH + alpha-Tolualdehyde in the cytosol. Phenylethylalcohol:NAD+ oxidoreductase (EC 1.1.1.1), encoded by WP_063353251.1 or WP_063354032.1.
- NAD + Tyrosol <=> H+ + NADH + 4-Hydroxyphenylacetaldehyde in the cytosol. 4-Hydroxyphenylethanol:NAD+ oxidoreductase (EC 1.1.1.1), encoded by WP_063353251.1 or WP_063354032.1.
- NAD + 5beta-Cholestane-3alpha,7alpha,26-triol <=> H+ + NADH + 3alpha,7alpha-Dihydroxy-5beta-cholestan-26-al in the cytosol. rxn03282 (EC 1.1.1.1), encoded by WP_063353251.1 or WP_063354032.1 or WP_089179076.1.
- NAD + 3,4-Dihydroxyphenylethyleneglycol <=> H+ + NADH + 3,4-Dihydroxymandelaldehyde in the cytosol. 3,4-Dihydroxyphenylethyleneglycol:NAD+ oxidoreductase (EC 1.1.1.1), encoded by WP_063353251.1 or WP_063354032.1 or WP_089179076.1.
- NAD + Isoamyl alcohol <=> H+ + NADH + 3-Methylbutanal in the cytosol. 3-Methylbutanol:NAD(P) oxidoreductase (EC 1.1.1.1), encoded by WP_063353251.1 or WP_063354032.1 or WP_089179076.1.
- NAD + 1-Naphthalenemethanol <=> H+ + NADH + 1-Naphthaldehyde in the cytosol. 1-hydroxymethylnaphthalene:NAD+ oxidoreductase (EC 1.1.1.1), encoded by WP_063353251.1 or WP_063354032.1 or WP_089179076.1.
- NAD + (2-Naphthyl)methanol <=> H+ + NADH + 2-Naphthaldehyde in the cytosol. (2-naphthyl)methanol:NAD+ oxidoreductase (EC 1.1.1.1), encoded by WP_063353251.1 or WP_063354032.1 or WP_089179076.1.
- H+ + NADH + Chloral hydrate => H2O + NAD + Trichloroethanol in the cytosol. Trichloroethanol:NAD+ oxidoreductase (EC 1.1.1.1), encoded by WP_063353251.1 or WP_063354032.1 or WP_089179076.1.
- H+ + NADH + Aldophosphamide <=> NAD + Alcophosphamide in the cytosol. alcophosphamide:NAD+ oxidoreductase (EC 1.1.1.1), encoded by WP_063353251.1 or WP_063354032.1 or WP_089179076.1.
- NAD + 2-Phenyl-1,3-propanediol monocarbamate <=> H+ + NADH + 3-Carbamoyl-2-phenylpropionaldehyde in the cytosol. 2-phenyl-1,3-propanediol monocarbamate:NAD+ oxidoreductase (EC 1.1.1.1), encoded by WP_063353251.1 or WP_063354032.1 or WP_089179076.1.
- NAD + 4-Hydroxy-5-phenyltetrahydro-1,3-oxazin-2-one <=> H+ + NADH + 5-Phenyl-1,3-oxazinane-2,4-dione in the cytosol. 4-hydroxy-5-phenyltetrahydro-1,3-oxazin-2-one:NAD+ oxidoreductase (EC 1.1.1.1), encoded by WP_063353251.1 or WP_063354032.1 or WP_089179076.1.
- NAD + trans-3-Chloro-2-propene-1-ol <=> H+ + NADH + 3-Chloroallyl aldehyde in the cytosol. trans-3-Chloro-2-propene-1-ol:NAD+ oxidoreductase (EC 1.1.1.1), encoded by WP_063353251.1 or WP_063354032.1 or WP_089179076.1.
- NAD + cis-3-Chloro-2-propene-1-ol <=> H+ + NADH + cis-3-Chloroallyl aldehyde in the cytosol. cis-3-Chloro-2-propene-1-ol:NAD+ oxidoreductase (EC 1.1.1.1), encoded by WP_063353251.1 or WP_063354032.1 or WP_089179076.1.

Genes: WP_063353251.1, WP_063354032.1, WP_089179076.1, WP_089178726.1